# Leucine Biosynthesis (SMP0394895)

Organism: Escherichia albertii TW07627
Category: Metabolite Pathway / Metabolic
Propagated by homology from SMP0000831

## Summary
Leucine biosynthesis involves a five-step conversion process starting with the valine precursor 2-keto-isovalerate interacting with acetyl-CoA and water through a 2-isopropylmalate synthase resulting in Coenzyme A, hydrogen Ion and 2-isopropylmalic acid. The latter compound reacts with isopropylmalate isomerase which dehydrates the compound resulting in a Isopropylmaleate. This compound reacts with water through a isopropylmalate isomerase resulting in 3-isopropylmalate. This compound interacts with a NAD-driven D-malate / 3-isopropylmalate dehydrogenase results in 2-isopropyl-3-oxosuccinate. This compound interacts spontaneously with hydrogen resulting in the release of carbon dioxide and ketoleucine. Ketoleucine interacts in a reversible reaction with L-glutamic acid through a branched-chain amino-acid aminotransferase resulting in Oxoglutaric acid and L-leucine. L-leucine can then be exported outside the cytoplasm through a transporter: L-amino acid efflux transporter. In the final step, ketoleucine can be catalyzed to form L-leucine by branched-chain amino-acid aminotransferase (IlvE) and tyrosine aminotransferase (TryB). L-Glutamic acid can also be transformed into oxoglutaric acid by these two enzymes. Tyrosine aminotransferase can be suppressed by lecuine, and inhibited by 2-keto-isovarlerate and its end product, tyrosine. 2-ketoisocaproate can not be introduced if 2-keto-isovarlerate inhibit TyrB and IlvE is absent.